One subsystem of SYN (opencobra/COBRA.papers), a genome-scale metabolic model of Homo sapiens: 9 reactions and 4 genes.

1. Saccharopine Dehydrogenase (NADP, L-Lysine Forming), Mitochondrial, EC 1.5.1.8
   H+ + NADPH + 2-Oxoglutarate + L-Lysine → H2O + NADP+ + L-Saccharopinate  (mitochondrion)
   Genes: AASS
   Evidence: PMID 10775527

2. Saccharopine Dehydrogenase (NAD, L-Glutamate Forming), Mitochondrial, EC 1.5.1.10
   H2O + NADP+ + L-Saccharopinate → H+ + NADPH + L-Glutamate + L-Allysine  (mitochondrion)
   Genes: AASS
   Evidence: PMID 10775527

3. L-Aminoadipate-Semialdehyde Dehydrogenase (NADH), Mitochondrial, EC 1.2.1.31
   H2O + NAD+ + L-Allysine → 2 H+ + L-2-Aminoadipate + NADH  (mitochondrion)
   Evidence: PMID 15865210
   Note: MM. Found under reaction synonym name: 2-aminoadipic 6-semialdehyde dehydrogenase; Evidence was from mouse with identification of good human ortholog for U26 in the mouse that catalyzes this reaction.  There was NOT evidence here specific to mitochondria, though.  (Nathan Price)

4. L-2-Aminoadipate:2-Oxoglutarate Aminotransferase Lysine Biosynthesis Lysine Degradation, EC 2.6.1.39
   L-2-Aminoadipate + 2-Oxoglutarate ⇌ 2-Oxoadipate + L-Glutamate  (mitochondrion)
   Genes: AADAT
   Evidence: PMID 8087205

5. N6- (L-1, 3-Dicarboxypropyl)-L-Lysine:NAD+ Oxidoreductase, EC 1.5.1.9
   H2O + NAD+ + L-Saccharopinate ⇌ H+ + NADH + L-Glutamate + L-Allysine  (mitochondrion)
   Genes: AASS
   Evidence: PMID 235294, 4774398

6. L-2-Aminoadipate-6-Semialdehyde:NAD+ 6-Oxidoreductase Lysine Degradation, EC 1.2.1.31
   H2O + NAD+ + L-Allysine → 2 H+ + L-2-Aminoadipate + NADH  (cytosol)
   Genes: ALDH7A1
   Evidence: PMID 2160277

7. L-2-Aminoadipate Shuttle (Cytosol/Mitochondria)
   L-2-Aminoadipate [cytosol] + 2-Oxoglutarate [mitochondrion] → L-2-Aminoadipate [mitochondrion] + 2-Oxoglutarate [cytosol]
   Genes: SLC25A21
   Evidence: PMID 11083877
   Note: SAB PMID 11083877

8. 2-Aminoadipate Transaminase, Irreversible, EC 2.6.1.39
   L-2-Aminoadipate + 2-Oxoglutarate ⇌ 2-Oxoadipate + L-Glutamate  (cytosol)
   Genes: AADAT or AADAT
   Evidence: PMID 12126930

9. Hydroxylation of 2-Oxoadipate, EC 1.1.1.172
   H+ + NADH + 2-Oxoadipate ⇌ NAD+ + 2-Hydroxyadipic Acid  (cytosol)
   Evidence: PMID 21962087
   Note: smiley solution for gap filling

Genes: SLC25A21, AADAT, AASS, ALDH7A1

Subsystem: Lysine metabolism